CoA synthesis in Burkholderia cenocepacia PC184
Subsystem of AGORA2 Burkholderia cenocepacia PC184, a genome-scale metabolic model of Burkholderia cenocepacia PC184, version 2.01. It holds 12 reactions and 25 genes.

reaction | equation | compartment | EC | gene rule | PMID
2DHPL: 2 dehydropantoate formaldehyde lyase 3 methyl 2 oxobutanoate forming | 2-Dehydropantoate <=> 3-methyl-2-oxobutanoate + formaldehyde | cytosol | - | BCPG_RS05675 | -
MOHMT: 3-methyl-2-oxobutanoate hydroxymethyltransferase | 3-methyl-2-oxobutanoate + H2O + 5,10-Methylenetetrahydrofolate => 2-Dehydropantoate + 5,6,7,8-Tetrahydrofolate | cytosol | 2.1.2.11 | (BCPG_RS21600 or WP_006479822.1 or WP_006476834.1 or BCPG_RS05360) or BCPG_RS05675 | -
DPRr: 2 dehydropantoate 2 reductase | 2-Dehydropantoate + H+ + NADPH <=> NADP+ + (R)-Pantoate | cytosol | 1.1.1.169 | (WP_006478252.1 or BCPG_RS13260) or (BCPG_RS14970 or WP_034175225.1 or BCPG_RS27710 or BCPG_RS11665 or WP_006477987.1 or WP_006478573.1) or (BCPG_RS14970 or WP_034175225.1 or BCPG_RS27710 or BCPG_RS11665 or WP_006477987.1 or WP_006478573.1) | -
PANTS: pantothenate synthase | beta-alanine + ATP + (R)-Pantoate => AMP + H+ + (R)-Pantothenate + Diphosphate | cytosol | 6.3.2.1 | WP_006478105.1 or BCPG_RS12315 | -
PNTK: Pantothenate Kinase | ATP + (R)-Pantothenate => D-4-Phosphopantothenate + ADP + H+ | cytosol | 2.7.1.33 | - | -
PPNCL3: Phosphopantothenate-Cysteine Ligase | D-4-Phosphopantothenate + ATP + L-cysteine => N-((R)-4-Phosphopantothenoyl)-L-cysteine + AMP + H+ + Diphosphate | cytosol | 6.3.2.-, 6.3.2.5 | BCPG_RS11945 | -
PPCDC: Phosphopantothenoylcysteine Decarboxylase | N-((R)-4-Phosphopantothenoyl)-L-cysteine + H+ => CO2 + Pantetheine 4-phosphate | cytosol | 4.1.1.36 | (BCPG_RS11945 and BCPG_RS11945) or (WP_011548736.1 or WP_034175454.1 or BCPG_RS23850) | -
PTPAT: Phosphopantetheine Adenylyltransferase (Ec 2.7.7.3) | ATP + H+ + Pantetheine 4-phosphate => Dephospho-CoA + Diphosphate | cytosol | - | coaD or BCPG_RS10550 | -
DPCOAK: Dephospho Coenzyme A Kinase | ATP + Dephospho-CoA => ADP + CoA + H+ | cytosol | 2.7.1.24 | BCPG_RS06225 or WP_006477005.1 | -
r0671: (R)-4-Phosphopantothenate:L-Cysteine Ligase Ec:6.3.2.5 | D-4-Phosphopantothenate + CTP + L-cysteine => N-((R)-4-Phosphopantothenoyl)-L-cysteine + CMP + H+ + Diphosphate | cytosol | 6.3.2.5 | BCPG_RS11945 | -
ACPS1: acyl-carrier protein synthase | apoprotein + CoA => acyl carrier protein + H+ + adenosine 3,5-bismonophosphate(4-) | cytosol | 2.7.8.7 | BCPG_RS03430 | -
ACPpds: [acyl-carrier-protein] phosphodiesterase | acyl carrier protein + H2O => apoprotein + H+ + Pantetheine 4-phosphate | cytosol | 3.1.4.14 | BCPG_RS29225 | -

Genes: BCPG_RS05675, BCPG_RS03430, BCPG_RS29225, BCPG_RS06225, WP_006477005.1, WP_006478252.1, BCPG_RS13260, BCPG_RS14970, WP_034175225.1, BCPG_RS27710, BCPG_RS11665, WP_006477987.1, WP_006478573.1, BCPG_RS21600, WP_006479822.1, WP_006476834.1, BCPG_RS05360, WP_006478105.1, BCPG_RS12315, BCPG_RS11945, WP_011548736.1, WP_034175454.1, BCPG_RS23850, coaD, BCPG_RS10550